Naphthalene degradation in Schleiferilactobacillus shenzhenensis
Subsystem of Lactobacillus shenzhenensis LY-73 (Tjmoutinho/Lactobacillus), a genome-scale metabolic model of Schleiferilactobacillus shenzhenensis. It holds 7 reactions and 4 genes.
The model file names no subsystems; reactions are grouped by the subsystem or pathway that their identifiers have in BiGG, VMH, KEGG or MetaCyc, so a group may be only a fragment of its pathway.

reaction | equation | compartment | EC | gene rule | PMID
rxn04723 | H2O + NAD + 3-Methylsalicylaldehyde <-> NADH + 2 H+ + 3-Methylsalicylate | cytosol | 1.2.1.- | 1231336_._3_._peg_._1762 | -
(2-naphthyl)methanol:NAD+ oxidoreductase | NAD + (2-Naphthyl)methanol <-> NADH + H+ + 2-Naphthaldehyde | cytosol | 1.1.1.1 | 1231336_._3_._peg_._1134 or 1231336_._3_._peg_._1400 or 1231336_._3_._peg_._2814 | -
rxn04737 | H2O + NAD + 2-Naphthaldehyde <-> NADH + 2 H+ + 2-Naphthoic acid | cytosol | 1.2.1.- | 1231336_._3_._peg_._1762 | -
salicylaldehyde:NAD+ oxidoreductase | H2O + NAD + Salicylaldehyde <-> NADH + 2 H+ + SALC | cytosol | 1.2.1.-, 1.2.1.65 | 1231336_._3_._peg_._1762 | -
1-hydroxymethylnaphthalene:NAD+ oxidoreductase | NAD + 1-Naphthalenemethanol <-> NADH + H+ + 1-Naphthaldehyde | cytosol | 1.1.1.1 | 1231336_._3_._peg_._1134 or 1231336_._3_._peg_._1400 or 1231336_._3_._peg_._2814 | -
rxn04727 | H2O + NAD + 1-Naphthaldehyde <-> NADH + 2 H+ + 1-Naphthoic acid | cytosol | 1.2.1.- | 1231336_._3_._peg_._1762 | -
rxn04744 | H2O + NAD + 4-Hydroxymethylsalicylaldehyde <-> NADH + 2 H+ + 4-Hydroxymethylsalicylate | cytosol | 1.2.1.- | 1231336_._3_._peg_._1762 | -

Genes: 1231336_._3_._peg_._1762, 1231336_._3_._peg_._1134, 1231336_._3_._peg_._1400, 1231336_._3_._peg_._2814